55565.0 (lanl/friendlyNets): Reactions with no subsystem (part 2 of 2)
Organism: Actinomyces graevenitzii
199 reactions and 152 genes.

92. methionyl aminopeptidase (rxn12638_c0)
   gly-pro-L + H2O → L-Proline + Glycine  (cytosol)
   Genes: UQF78898.1 or UQF80323.1 or UQF78993.1 or UQF79438.1 or UQF78938.1

93. FACOAL150(anteiso) (rxn05248_c0), EC 6.2.1.3
   fa4 + ATP + CoA → fa4coa + PPi + AMP  (cytosol)
   Genes: UQF79067.1 or UQF80348.1

94. isotetradecanoyl-phosphatidate cytidylyltransferase (rxn10222_c0), EC 2.7.7.41
   1,2-diisotetradecanoyl-sn-glycerol 3-phosphate + CTP → CDP-1,2-diisotetradecanoylglycerol + PPi + H+  (cytosol)
   Genes: UQF79090.1

95. lactate oxidation (rxn08792_c0), EC 1.1.2.3
   L-Lactate + Ubiquinone-8 → Pyruvate + Ubiquinol-8  (cytosol)
   Genes: UQF79007.1

96. UTP:pyruvate 2-O-phosphotransferase (rxn00460_c0), EC 2.7.1.40
   UTP + Pyruvate → UDP + Phosphoenolpyruvate + H+  (cytosol)
   Genes: UQF80414.1

97. CTP:pyruvate 2-O-phosphotransferase (rxn00411_c0), EC 2.7.1.40
   Pyruvate + CTP → CDP + Phosphoenolpyruvate + H+  (cytosol)
   Genes: UQF80414.1

98. 2-Acetolactate pyruvate-lyase (carboxylating) (rxn02185_c0), EC 2.2.1.6
   Pyruvate + 2-Hydroxyethyl-ThPP → TPP + ALCTT  (cytosol)

99. (S)-2-Aceto-2-hydroxybutanoate pyruvate-lyase (carboxylating) (rxn03194_c0), EC 2.2.1.6
   2-Oxobutyrate + 2-Hydroxyethyl-ThPP ⇌ TPP + 2-Aceto-2-hydroxybutanoate  (cytosol)
   Genes: UQF79037.1 and UQF79038.1

100. pyruvate carboxylase (rxn11274_c0)
   H2O + ATP + CO2 + Pyruvate → ADP + Phosphate + Oxaloacetate + 2 H+  (cytosol)

101. 4-methyl-3-oxo-pentanoyl-ACP:NADP+ oxidoreductase (rxn05410_c0), EC 1.1.1.0
   4-methyl-3-oxo-pentanoyl-ACP + NADPH + H+ ⇌ 4-methyl-3-hydroxy-pentanoyl-ACP + NADP  (cytosol)
   Genes: UQF80368.1

102. 10-methyl-3-oxo-undecanoyl-ACP:NADP+ oxidoreductase (rxn05422_c0), EC 1.1.1.0
   10-methyl-3-oxo-undecanoyl-ACP + NADPH + H+ ⇌ 10-methyl-3-hydroxy-undecanoyl-ACP + NADP  (cytosol)
   Genes: UQF80368.1

103. 5-methyl-3-oxo-hexanoyl-ACP:NADP+ oxidoreductase (rxn05385_c0), EC 1.1.1.0
   5-methyl-3-oxo-hexanoyl-ACP + NADPH + H+ ⇌ 5-methyl-3-hydroxy-hexanoyl-ACP + NADP  (cytosol)
   Genes: UQF80368.1

104. Undecaprenyl-diphospho-N-acetylmuramoyl-(N-acetylglucosamine)- (rxn03406_c0), EC 6.3.1.2
   Undecaprenyl-diphospho-N-acetylmuramoyl-(N-acetylglucosamine)-L-alanyl-D-glutamyl-L-lysyl-D-alanyl-D-alanine + ATP + NH3 → Undecaprenyl-diphospho-N-acetylmuramoyl-(N-acetylglucosamine)-L-alanyl-D-glutaminyl-L-lysyl-D-alanyl-D-alanine + ADP + Phosphate + H+  (cytosol)
   Genes: UQF78948.1 or UQF78991.1 or UQF80102.1

105. guanylate kinase (GMP:dATP) (rxn09562_c0)
   dATP + H+ + GMP ⇌ dADP + GDP  (cytosol)
   Genes: UQF80500.1

106. RNA transcription (rxn13784_c0)
   → RNA transcription  (cytosol)
   Genes: (UQF80134.1 or UQF80133.1) and UQF79703.1 and UQF80292.1 and UQF80393.1 and UQF79433.1 and (UQF80134.1 or UQF80133.1) and UQF79080.1

107. murein D,D-carboxypeptidase (murein5p4p) (periplasm) (rxn08893_c0), EC 3.4.16.4
   two linked disacharide pentapeptide and tetrapeptide murein units (uncrosslinked, middle of chain) + H2O ⇌ D-Alanine + two linked disacharide tetrapeptide murein units (uncrosslinked, middle of chain)  (cytosol)
   Genes: UQF79480.1

108. murein D,D-carboxypeptidase (murein5px4p) (periplasm) (rxn08890_c0), EC 3.4.16.4
   two disacharide linked murein units, pentapeptide crosslinked tetrapeptide (A2pm->D-ala) (middle of chain) + H2O ⇌ D-Alanine + two disacharide linked murein units, tetrapeptide corsslinked tetrapeptide (A2pm->D-ala) (middle of chain)  (cytosol)
   Genes: UQF79480.1

109. D-alanine-poly(phosphoribitol) ligase (rxn10191_c0), EC 6.1.1.13
   45 ATP + 45 D-Alanine + Prenol-45n teichoic acid → 45 PPi + 45 AMP + 90 H+ + Prenol-45n teichoic acid-alanine substituted  (cytosol)

110. stearoyl-lipoteichoic acid synthesis (n=24), unlinked, D-alanine substituted (rxn10318_c0)
   24 ATP + 24 D-Alanine + Stearoyllipoteichoic acid (n=24), linked, unsubstituted → 24 PPi + 24 AMP + 48 H+ + Stearoyllipoteichoic acid (n=24), linked, D-alanine substituted  (cytosol)

111. murein D,D-endopeptidase (murein4px4p) (periplasm) (rxn08895_c0)
   two disacharide linked murein units, tetrapeptide corsslinked tetrapeptide (A2pm->D-ala) (middle of chain) + H2O ⇌ two linked disacharide tetrapeptide murein units (uncrosslinked, middle of chain)  (cytosol)
   Genes: UQF79480.1

112. Lysophospholipase L1 (2-acylglycerophosphotidate, n-C14:1) (periplasm) (rxn08798_c0), EC 3.1.1.5
   1-tetradec-7-enoyl-sn-glycerol 3-phosphate + H2O → tetradecenoate + 2 H+ + Glycerol-3-phosphate  (cytosol)
   Genes: UQF79486.1 or UQF80136.1

113. apolipoprotein N-acyltransferase (phosphatidylethanolamine, periplasm) (rxn08119_c0)
   applipoprotein + phosphatidylethanolamine dihexadecanoyl ⇌ Lipoprotein + H+ + 2-Acyl-sn-glycero-3-phosphoethanolamine (n-C16:0)  (cytosol)
   Genes: UQF80521.1

114. apolipoprotein N-acyltransferase (phosphatidylglycerol, periplasm) (rxn08120_c0)
   Phosphatidylglycerol dihexadecanoyl + applipoprotein ⇌ 2-Acyl-sn-glycero-3-phosphoglycerol hexadecanoyl + H+ + Lipoprotein  (cytosol)
   Genes: UQF80521.1

115. CDP-diacylglycerol synthetase (n-C12:0) (rxn08306_c0), EC 2.7.7.41
   1,2-didodecanoyl-sn-glycerol 3-phosphate + CTP → CDP-1,2-didodecanoylglycerol + PPi + H+  (cytosol)
   Genes: UQF79090.1

116. 7-methyl-3-oxo-octanoyl-ACP:NADP+ oxidoreductase (rxn05389_c0), EC 1.1.1.0
   7-methyl-3-oxo-octanoyl-ACP + NADPH + H+ ⇌ 7-methyl-3-hydroxy-octanoyl-ACP + NADP  (cytosol)
   Genes: UQF80368.1

117. Acetyl-CoA:maltose O-acetyltransferase (rxn01133_c0), EC 2.3.1.79
   Acetyl-CoA + Maltose → Acetyl-maltose + CoA  (cytosol)
   Genes: UQF79496.1

118. aminopeptidase (rxn12643_c0), EC 3.4.13.18
   Ala-Leu + H2O → L-Leucine + L-Alanine  (cytosol)
   Genes: UQF78898.1 or UQF80323.1 or UQF78993.1 or UQF79438.1 or UQF78938.1

119. FACOAL170(anteiso) (rxn05251_c0), EC 6.2.1.3
   fa12 + ATP + CoA → fa12coa + PPi + AMP  (cytosol)
   Genes: UQF79067.1 or UQF80348.1

120. Protein biosynthesis (rxn13782_c0)
   → Protein biosynthesis  (cytosol)
   Genes: UQF80125.1 or (UQF80476.1 and UQF79465.1 and UQF79566.1 and UQF79678.1 and UQF79653.1 and UQF80128.1 and UQF79454.1 and UQF80300.1 and UQF79442.1 and UQF80588.1 and UQF79094.1 and UQF79446.1 and UQF79263.1 and UQF80560.1 and UQF79435.1 and UQF79421.1 and UQF80483.1 and UQF79450.1 and UQF80331.1 and UQF79264.1 and UQF79453.1 and UQF79458.1 and UQF79273.1 and UQF79422.1 and UQF79457.1 and UQF80349.1 and UQF79258.1 and UQF80253.1 and UQF79449.1 and UQF79272.1 and UQF79704.1 and UQF79677.1 and UQF79217.1 and UQF79455.1 and UQF79274.1 and UQF79447.1 and UQF79441.1 and UQF79104.1 and UQF79456.1 and UQF79125.1 and UQF80117.1 and UQF80488.1 and UQF79451.1 and UQF80505.1 and UQF79119.1 and UQF80589.1 and UQF79107.1 and UQF80126.1 and UQF79444.1 and UQF79445.1 and UQF79680.1 and UQF79436.1 and UQF79463.1 and UQF79260.1 and UQF79074.1 and UQF79443.1 and UQF79432.1 and UQF80487.1 and UQF79161.1 and UQF80257.1 and UQF80285.1 and UQF79464.1 and UQF79261.1 and UQF79434.1 and UQF79452.1 and UQF79774.1 and UQF80590.1 and UQF80299.1 and UQF79448.1) or UQF80129.1 or UQF79514.1

121. fatty-acid-CoA thioesterase (tetradecenoate) (rxn08442_c0)
   Tetradecenoyl-CoA + H2O → CoA + 2 H+ + tetradecenoate  (cytosol)
   Genes: UQF80315.1

122. 14-methyl-3-oxo-pentadecanoyl-ACP:NADP+ oxidoreductase (rxn05430_c0), EC 1.1.1.0
   14-methyl-3-oxo-pentadecanoyl-ACP + NADPH + H+ ⇌ 14-methyl-3-hydroxy-pentadecanoyl-ACP + NADP  (cytosol)
   Genes: UQF80368.1

123. polyphosphate kinase (rxn09176_c0), EC 2.7.4.1
   ATP + Phosphate ⇌ ADP + PPi  (cytosol)
   Genes: UQF79953.1

124. dTDP-6-deoxy-L-mannose:NADP+ 4-oxidoreductase (rxn03269_c0), EC 1.1.1.133
   GDP-L-rhamnose + NADP ⇌ GDP-4-oxo-L-rhamnose + NADPH + H+  (cytosol)
   Genes: UQF80189.1

125. 6-methyl-3-oxo-octanoyl-ACP:NADP+ oxidoreductase (rxn05364_c0), EC 1.1.1.0
   6-methyl-3-oxo-octanoyl-ACP + NADPH + H+ ⇌ 6-methyl-3-hydroxy-octanoyl-ACP + NADP  (cytosol)
   Genes: UQF80368.1

126. Octodecanoyl-ACP:NADP+ oxidoreductase (A-specific) (rxn05463_c0), EC 1.3.1.0
   trans-Octodec-2-enoyl-ACP + NADPH + H+ → Octodecanoyl-ACP + NADP  (cytosol)
   Genes: UQF80510.1

127. CDP-diacylglycerol synthetase (n-C16:1) (rxn08310_c0), EC 2.7.7.41
   1,2-dihexadec-9-enoyl-sn-glycerol 3-phosphate + CTP → CDP-1,2-dihexadec-9-enoylglycerol + PPi + H+  (cytosol)
   Genes: UQF79090.1

128. anteisopentadecanoyl-phosphatidate cytidylyltransferase (rxn10224_c0), EC 2.7.7.41
   1,2-dianteisopentadecanoyl-sn-glycerol 3-phosphate + CTP → PPi + H+ + CDP-1,2-dianteisopentadecanoylglycerol  (cytosol)
   Genes: UQF79090.1

129. 12-methyl-3-oxo-tetra-decanoyl-ACP:NADP+ oxidoreductase (rxn05376_c0), EC 1.1.1.0
   12-methyl-3-oxo-tetra-decanoyl-ACP + NADPH + H+ ⇌ 12-methyl-3-hydroxy-tetra-decanoyl-ACP + NADP  (cytosol)
   Genes: UQF80368.1

130. Lysophospholipase L2 (2-acylglycerophosphoglycerol, n-C14:1) (rxn08847_c0), EC 3.1.1.5
   2-Acyl-sn-glycero-3-phosphoglycerol tetradec-7-enoyl + H2O → H+ + Glycerophosphoglycerol + tetradecenoate  (cytosol)
   Genes: UQF79486.1 or UQF80136.1

131. iron (III) dicitrate transport via ABC system (rxn05557_c0)
   2 Citrate [extracellular space] + H2O [cytosol] + ATP [cytosol] + fe3 [extracellular space] → 2 Citrate [cytosol] + ADP [cytosol] + Phosphate [cytosol] + H+ [cytosol] + fe3 [cytosol]
   Genes: UQF79995.1

132. 14-methyl-3-oxo-hexa-decanoyl-ACP:NADP+ oxidoreductase (rxn05380_c0), EC 1.1.1.0
   14-methyl-3-oxo-hexa-decanoyl-ACP + NADPH + H+ ⇌ 14-methyl-3-hydroxy-hexa-decanoyl-ACP + NADP  (cytosol)
   Genes: UQF80368.1

133. 3-Phospho-D-glyceroyl phosphate phosphohydrolase (rxn01103_c0), EC 3.6.1.7
   H2O + 1,3-Bisphospho-D-glycerate → Phosphate + H+ + 3-Phosphoglycerate  (cytosol)
   Genes: UQF79322.1

134. 11-methyl-3-oxo-dodecanoyl-ACP:NADP+ oxidoreductase (rxn05397_c0), EC 1.1.1.0
   11-methyl-3-oxo-dodecanoyl-ACP + NADPH + H+ ⇌ 11-methyl-3-hydroxy-dodecanoyl-ACP + NADP  (cytosol)
   Genes: UQF80368.1

135. 15-methyl-3-oxo-hexa-decanoyl-ACP:NADP+ oxidoreductase (rxn05405_c0), EC 1.1.1.0
   15-methyl-3-oxo-hexa-decanoyl-ACP + NADPH + H+ ⇌ 15-methyl-3-hydroxy-hexa-decanoyl-ACP + NADP  (cytosol)
   Genes: UQF80368.1

136. ATP:D-fructose 6-phosphotransferase (rxn00547_c0), EC 2.7.1.1, 2.7.1.4
   D-Fructose + ATP → ADP + H+ + D-fructose-6-phosphate  (cytosol)
   Genes: UQF80111.1

137. D-mannose-6-phosphate aldose-ketose-isomerase (rxn00559_c0), EC 5.3.1.8
   D-mannose-6-phosphate ⇌ D-fructose-6-phosphate  (cytosol)
   Genes: UQF80198.1

138. D-glucose-6-phosphate aldose-ketose-isomerase (rxn00558_c0), EC 5.3.1.9
   D-glucose-6-phosphate ⇌ D-fructose-6-phosphate  (cytosol)
   Genes: UQF79646.1

139. myristoyl-CoA hydrolase (rxn08441_c0), EC 3.1.2.2
   Myristoyl-CoA + H2O → CoA + H+ + Myristic acid  (cytosol)
   Genes: UQF80315.1

140. 1-octadec-7-enoyl-sn-glycerol 3-phosphate O-acyltransferase (n-C18:1) (rxn08089_c0), EC 2.3.1.51
   Octadecenoyl-ACP + H+ + 1-octadec-11-enoyl-sn-glycerol 3-phosphate → 1,2-dioctadec-11-enoyl-sn-glycerol 3-phosphate + ACP  (cytosol)
   Genes: UQF80387.1 or UQF79000.1

141. CDP-diacylglycerol synthetase (n-C18:1) (rxn08312_c0), EC 2.7.7.41
   CTP + 1,2-dioctadec-11-enoyl-sn-glycerol 3-phosphate → PPi + H+ + CDP-1,2-dioctadec-11-enoylglycerol  (cytosol)
   Genes: UQF79090.1

142. anteisoheptadecanoyl-phosphatidate cytidylyltransferase (rxn10221_c0), EC 2.7.7.41
   1,2-dianteisoheptadecanoyl-sn-glycerol 3-phosphate + CTP → CDP-1,2-dianteisoheptadecanoylglycerol + PPi + H+  (cytosol)
   Genes: UQF79090.1

143. 3-Oxooctodecanoyl-ACP:malonyl-[acyl-carrier-protein] C-acyltransferase (decarboxylating) (rxn05460_c0), EC 2.3.1.0
   hexadecanoyl-acp + Malonyl-acyl-carrierprotein- → CO2 + ACP + 3-Oxooctodecanoyl-ACP  (cytosol)
   Genes: UQF80510.1 or UQF79224.1

144. 3-Hydroxyoctodecanoyl-ACP:NADP+ oxidoreductase (rxn05461_c0), EC 1.1.1.0
   3-Oxooctodecanoyl-ACP + NADPH + H+ ⇌ 3-Hydroxyoctodecanoyl-ACP + NADP  (cytosol)
   Genes: UQF80368.1 or UQF80510.1

145. L-Lactate dehydrogenase (menaquinone) (rxn08793_c0), EC 1.1.2.3
   L-Lactate + Menaquinone 8 → Pyruvate + Menaquinol 8  (cytosol)
   Genes: UQF79007.1

146. 9-methyl-3-oxo-decanoyl-ACP:NADP+ oxidoreductase (rxn05393_c0), EC 1.1.1.0
   9-methyl-3-oxo-decanoyl-ACP + NADPH + H+ ⇌ 9-methyl-3-hydroxy-decanoyl-ACP + NADP  (cytosol)
   Genes: UQF80368.1

147. Lysophospholipase L2 (2-acylglycerophosphoethanolamine, n-C14:1) (rxn08840_c0), EC 3.1.1.5
   2-Acyl-sn-glycero-3-phosphoethanolamine tetradec-7-enoyl + H2O → H+ + Glycerophosphoethanolamine + tetradecenoate  (cytosol)
   Genes: UQF79486.1 or UQF80136.1

148. ATP:5-dehydro-2-deoxy-D-gluconate 6-phosphotransferase (rxn03932_c0)
   ATP + DKH → ADP + H+ + DKHP  (cytosol)
   Genes: UQF79385.1

149. FACOAL140(ISO) (rxn05247_c0), EC 6.2.1.3
   fa1 + ATP + CoA → fa1coa + PPi + AMP  (cytosol)
   Genes: UQF79067.1 or UQF80348.1

150. CDP-diacylglycerol synthetase (n-C16:0) (rxn08309_c0), EC 2.7.7.41
   1,2-dihexadecanoyl-sn-glycerol 3-phosphate + CTP → PPi + H+ + CDP-1,2-dihexadecanoylglycerol  (cytosol)
   Genes: UQF79090.1

151. PPTT (rxn03892_c0), EC 2.5.1.-, 2.5.1.33
   Isopentenyldiphosphate + pendp → PPi + H+ + all-trans-Hexaprenyl diphosphate  (cytosol)
   Genes: UQF80037.1

152. trans-hexaprenyltranstransferase (rxn03891_c0), EC 2.5.1.-, 2.5.1.30
   all-trans-Hexaprenyl diphosphate + Isopentenyldiphosphate → all-trans-Heptaprenyl diphosphate + PPi + H+  (cytosol)
   Genes: UQF80037.1

153. rxn12008 (rxn12008_c0), EC 2.5.1.-
   Isopentenyldiphosphate + all-trans-Heptaprenyl diphosphate → PPi + H+ + Farnesylfarnesylgeraniol  (cytosol)

154. (E)-octaprenyl-diphosphate:isopentenyl-diphosphate octaprenyltranstransferase (rxn05028_c0), EC 2.5.1.-, 2.5.1.84, 2.5.1.85
   Isopentenyldiphosphate + Farnesylfarnesylgeraniol → Solanesyl diphosphate + PPi + H+  (cytosol)
   Genes: UQF80037.1

155. FACOAL170(ISO) (rxn05252_c0), EC 6.2.1.3
   fa11 + ATP + CoA → fa11coa + PPi + AMP  (cytosol)
   Genes: UQF79067.1 or UQF80348.1

156. Lysophospholipase L1 (2-acylglycerophosphoethanolamine, n-C18:0) (periplasm) (rxn08808_c0), EC 3.1.1.5
   H2O + H+ + L-2-Lysophosphatidylethanolamine → Glycerophosphoethanolamine + ocdca  (cytosol)
   Genes: UQF79486.1 or UQF80136.1

157. FACOAL150(ISO) (rxn05249_c0), EC 6.2.1.3
   fa3 + ATP + CoA → fa3coa + PPi + AMP  (cytosol)
   Genes: UQF79067.1 or UQF80348.1

158. isopentadecanoyl-phosphatidate cytidylyltransferase (rxn10223_c0), EC 2.7.7.41
   1,2-diisopentadecanoyl-sn-glycerol 3-phosphate + CTP → PPi + H+ + CDP-1,2-diisopentadecanoylglycerol  (cytosol)
   Genes: UQF79090.1

159. Dihydrolipoamide:NAD+ oxidoreductase (rxn01241_c0), EC 1.8.1.4
   NAD + Dihydrolipoamide ⇌ NADH + H+ + Lipoamide  (cytosol)
   Genes: UQF79499.1 or UQF78939.1

160. Lysophospholipase L2 (2-acylglycerophosphotidate, n-C14:1) (rxn08819_c0), EC 3.1.1.5
   2-tetradec-7-enoyl-sn-glycerol 3-phosphate + H2O → 2 H+ + Glycerol-3-phosphate + tetradecenoate  (cytosol)
   Genes: UQF79486.1 or UQF80136.1

161. murein D,D-endopeptidase (murein4px4px4p) (periplasm) (rxn08898_c0)
   three disacharide linked murein units (tetrapeptide crosslinked tetrapeptide (A2pm->D-ala) & tetrapeptide corsslinked tetrapeptide (A2pm->D-ala)) (middle of chain) + H2O ⇌ three disacharide linked murein units (tetrapeptide crosslinked tetrapeptide (A2pm->D-ala), one uncrosslinked tetrapaptide) (middle of chain)  (cytosol)
   Genes: UQF79480.1

162. 6-methyl-3-oxo-heptanoyl-ACP:NADP+ oxidoreductase (rxn05414_c0), EC 1.1.1.0
   6-methyl-3-oxo-heptanoyl-ACP + NADPH + H+ ⇌ 6-methyl-3-hydroxy-heptanoyl-ACP + NADP  (cytosol)
   Genes: UQF80368.1

163. Undecaprenyl-diphospho-N-acetylmuramoyl-(N-acetylglucosamine)- (rxn03409_c0), EC 6.3.1.2
   ATP + NH3 + Undecaprenyl-diphospho-N-acetylmuramoyl--N-acetylglucosamine-L-ala-D-glu-meso-2-6-diaminopimeloyl-D-ala-D-ala → Undecaprenyl-diphospho-N-acetylmuramoyl-(N-acetylglucosamine)-L-alanyl-D-glutaminyl-meso-2,6-diaminopimeloyl-D-alanyl-D-alanine + ADP + Phosphate + H+  (cytosol)
   Genes: UQF78948.1 or UQF78991.1 or UQF80102.1

164. 1,4-alpha-glucan-branching enzyme (rxn05740_c0)
   Glycogen + Phosphate ⇌ glycogen(n-1) + Glucose-1-phosphate  (cytosol)
   Genes: UQF80281.1

165. Maltodextrin phosphorylase (maltopentaose) (rxn08941_c0)
   Maltopentaose + Phosphate ⇌ Glucose-1-phosphate + Maltotetraose  (cytosol)
   Genes: UQF80281.1

166. Maltodextrin phosphorylase (maltohexaose) (rxn08942_c0)
   Phosphate + Maltohexaose ⇌ Glucose-1-phosphate + Maltopentaose  (cytosol)
   Genes: UQF80281.1

167. 8-methyl-3-oxo-decanoyl-ACP:NADP+ oxidoreductase (rxn05368_c0), EC 1.1.1.0
   8-methyl-3-oxo-decanoyl-ACP + NADPH + H+ ⇌ 8-methyl-3-hydroxy-decanoyl-ACP + NADP  (cytosol)
   Genes: UQF80368.1

168. 4-methyl-3-oxo-hexanoyl-ACP:NADP+ oxidoreductase (rxn05360_c0), EC 1.1.1.0
   4-methyl-3-oxo-hexanoyl-ACP + NADPH + H+ ⇌ 4-methyl-3-hydroxy-hexanoyl-ACP + NADP  (cytosol)
   Genes: UQF80368.1

169. Cystathionine L-homocysteine-lyase (deaminating) (rxn00950_c0), EC 4.4.1.8
   H2O + Cystathionine → NH3 + Pyruvate + Homocysteine  (cytosol)
   Genes: UQF79162.1

170. Ferredoxin:NADP+ oxidoreductase (rxn05937_c0), EC 1.18.1.2
   Reducedferredoxin + NADP + H+ ⇌ Oxidizedferredoxin + NADPH  (cytosol)
   Genes: UQF80038.1

171. isoheptadecanoyl-phosphatidate cytidylyltransferase (rxn10220_c0), EC 2.7.7.41
   1,2-diisoheptadecanoyl-sn-glycerol 3-phosphate + CTP → PPi + H+ + CDP-1,2-diisoheptadecanoylglycerol  (cytosol)
   Genes: UQF79090.1

172. 10-methyl-3-oxo-dodecanoyl-ACP:NADP+ oxidoreductase (rxn05372_c0), EC 1.1.1.0
   10-methyl-3-oxo-dodecanoyl-ACP + NADPH + H+ ⇌ 10-methyl-3-hydroxy-dodecanoyl-ACP + NADP  (cytosol)
   Genes: UQF80368.1

173. 12-methyl-3-oxo-tridecanoyl-ACP:NADP+ oxidoreductase (rxn05426_c0), EC 1.1.1.0
   12-methyl-3-oxo-tridecanoyl-ACP + NADPH + H+ ⇌ 12-methyl-3-hydroxy-tridecanoyl-ACP + NADP  (cytosol)
   Genes: UQF80368.1

174. polyphosphate kinase (rxn00104_c0), EC 2.7.4.1
   ATP + PPi + H+ ⇌ ADP + Triphosphate  (cytosol)
   Genes: UQF79953.1

175. adenylate kinase (Inorganic triphosphate) (rxn10052_c0)
   Triphosphate + AMP ⇌ ADP + PPi  (cytosol)
   Genes: UQF79439.1

176. rxn04132 (rxn04132_c0)
   5-Hydroxyisourate + H2O → CO2 + H+ + (R)-Allantoin  (cytosol)

177. rxn04133 (rxn04133_c0)
   H2O + 5-Hydroxyisourate → CO2 + H+ + Allantoin  (cytosol)

178. RXN-13329 (rxn23589_c0)
   Glyoxalate + NH3 → Iminoglycine + H2O  (cytosol)

179. enterobactin Fe(III) binding (spontaneous) (rxn08502_e0)
   Enterobactin + fe3 → Fe-enterochlin  (extracellular space)

180. TECA4S (rxn10197_c0)
   30 UDP-N-acetyl-D-galactosamine + H2O + 30 UDP-glucose → 30 UDP + 30 H+ + 30 UMP + tcam  (cytosol)

181. stearoyl-UDP-glucosyltransferase (monoglucosyl) (rxn10282_c0)
   1,2-Diacyl-sn-glycerol dioctadecanoyl + UDP-glucose → Monoglucosyl-1,2 distearoylglycerol + UDP  (cytosol)

182. stearoyl-UDP-glucosyltransferase (diglucosyl) (rxn10273_c0)
   UDP-glucose + Monoglucosyl-1,2 distearoylglycerol → UDP + Diglucosyl-1,2 distearoylglycerol  (cytosol)

183. stearoyl-lipoteichoic acid synthesis (n=24), linked, unsubstituted (rxn10291_c0), EC 2.7.8.12
   24 CDPglycerol + Diglucosyl-1,2 distearoylglycerol → 24 CMP + 24 H+ + Stearoyllipoteichoic acid (n=24), linked, unsubstituted  (cytosol)

184. stearoyl-lipoteichoic acid synthesis (n=24), linked, N-acetylglucosamine substituted (rxn10309_c0), EC 2.7.8.-
   24 UDP-N-acetylglucosamine + Stearoyllipoteichoic acid (n=24), linked, unsubstituted → 24 UDP + Stearoyllipoteichoic acid (n=24), linked, N-acetyl-D-glucosamine  (cytosol)

185. stearoyl-lipoteichoic acid synthesis (n=24), linked, glucose substituted (rxn10300_c0), EC 2.4.1.52
   24 UDP-glucose + Stearoyllipoteichoic acid (n=24), linked, unsubstituted → 24 UDP + Stearoyllipoteichoic acid (n=24), linked, glucose substituted  (cytosol)

186. diacylglycerol kinase (n-C18:0) (rxn08299_c0), EC 2.7.1.107
   ATP + 1,2-Diacyl-sn-glycerol dioctadecanoyl → ADP + 1,2-dioctadecanoyl-sn-glycerol 3-phosphate  (cytosol)

187. CDP-diacylglycerol synthetase (n-C18:0) (rxn08311_c0), EC 2.7.7.41
   1,2-dioctadecanoyl-sn-glycerol 3-phosphate + CTP → CDP-1,2-dioctadecanoylglycerol + PPi + H+  (cytosol)
   Genes: UQF79090.1

188. Phosphatidylserine syntase (n-C18:0) (rxn09210_c0), EC 2.7.8.8
   L-Serine + CDP-1,2-dioctadecanoylglycerol → CMP + 2 H+ + phosphatidylserine dioctadecanoyl  (cytosol)

189. Phosphatidylserine decarboxylase (n-C18:0) (rxn09202_c0), EC 4.1.1.65
   phosphatidylserine dioctadecanoyl + 2 H+ → CO2 + phosphatidylethanolamine dioctadecanoyl  (cytosol)

190. Adenosine 3',5'-bisphosphate 3'-phosphohydrolase (rxn00137_c0), EC 3.1.3.7
   H2O + Adenosine 3-5-bisphosphate → Phosphate + AMP  (cytosol)

191. CDP-glycerol:poly(glycerophosphate) glycerophosphotransferase (rxn10192_c0), EC 2.7.8.12
   45 CDPglycerol + N-Acetyl-beta-D-mannosaminyl-1,4-N-acetyl-D- glucosaminyldiphosphoundecaprenol → 45 CMP + 45 H+ + Prenol-45n teichoic acid  (cytosol)

192. Poly(glycerol-phosphate) alpha-glucosyltransferase (rxn10193_c0), EC 2.4.1.52
   45 UDP-glucose + Prenol-45n teichoic acid → 45 UDP + Prenol-45n teichoic acid-glucose substituted  (cytosol)

193. CYSTATHIONASE-RXN (rxn19346_c0)
   H2O + (2R)-2-azaniumyl-4-{[(2R)-2-azaniumyl-2-carboxylatoethyl]sulfanyl}butanoate → L-Cysteine + L-Homoserine  (cytosol)

194. O3-acetyl-L-serine:thiosulfate 2-amino-2-carboxyethyltransferase (reducing, L-cysteine-forming) (rxn05733_c0), EC 2.5.1.47, 2.5.1.49
   H2S2O3 + O-Acetyl-L-serine + trdrd → Acetate + Sulfite + H+ + L-Cysteine + trdox  (cytosol)
   Genes: UQF80328.1

195. peptide-methionine:thioredoxin-disulfide S-oxidoreductase (rxn07438_c0), EC 1.8.4.12
   Peptide-L-methionine + H2O + trdox ⇌ Peptide-L-methionine (R)-S-oxide + trdrd  (cytosol)
   Genes: UQF79937.1

196. biotin-carboxyl-carrier-protein:carbon-dioxide ligase (ADP-forming) (rxn06672_c0), EC 6.3.4.14
   H2CO3 + Holo-[carboxylase] + ATP → Carboxybiotin-carboxyl-carrier protein + ADP + Phosphate + H+  (cytosol)
   Genes: UQF80508.1 and UQF80508.1

197. Acetyl-CoA:carbon-dioxide ligase (ADP-forming) (rxn06673_c0), EC 6.4.1.2
   Acetyl-CoA + Carboxybiotin-carboxyl-carrier protein → Malonyl-CoA + Holo-[carboxylase]  (cytosol)
   Genes: UQF80509.1 and UQF80509.1

198. quinone reductase (rxn08976_c0), EC 1.6.5.2, 1.6.5.3
   2-Demethylmenaquinone 8 + NADH + H+ → NAD + 2-Demethylmenaquinol 8  (cytosol)
   Genes: UQF80401.1

199. fumarate reductase (rxn08528_c0), EC 1.3.99.1
   Fumarate + 2-Demethylmenaquinol 8 → Succinate + 2-Demethylmenaquinone 8  (cytosol)